One subsystem of EMBL GEMs Leminorella grimontii ATCC 33999 DSM 5078, a genome-scale metabolic model of Leminorella grimontii ATCC 33999 DSM 5078: 21 reactions and 24 genes.
The model file names no subsystems; reactions are grouped by the subsystem or pathway that their identifiers have in BiGG, VMH, KEGG or MetaCyc, so a group may be only a fragment of its pathway.

1. 3-deoxy-D-arabino-heptulosonate 7-phosphate synthetase, EC 2.5.1.54
   D-Erythrose 4-phosphate + H2O + Phosphoenolpyruvate => 2-Dehydro-3-deoxy-D-arabino-heptonate 7-phosphate + Phosphate  (cytosol)
   Genes: WP_027272863.1 or WP_027273102.1 or WP_036023677.1

2. 3-dehydroquinate synthase, EC 4.2.3.4
   2-Dehydro-3-deoxy-D-arabino-heptonate 7-phosphate => 3-Dehydroquinate + Phosphate  (cytosol)
   Genes: WP_027273509.1

3. 3-dehydroquinate dehydratase, irreversible, EC 4.2.1.10
   3-Dehydroquinate => 3-Dehydroshikimate + H2O  (cytosol)
   Genes: WP_027274849.1

4. Shikimate dehydrogenase, EC 1.1.1.282
   3-Dehydroshikimate + H+ + NADPH <=> NADP+ + Shikimate  (cytosol)
   Genes: WP_027275700.1

5. Shikimate kinase, EC 2.7.1.71
   ATP + Shikimate => ADP + H+ + Shikimate 5-phosphate  (cytosol)
   Genes: WP_027273510.1 or WP_027273914.1

6. 3-phosphoshikimate 1-carboxyvinyltransferase, EC 2.5.1.19
   Phosphoenolpyruvate + Shikimate 5-phosphate <=> 5-O-(1-Carboxyvinyl)-3-phosphoshikimate + Phosphate  (cytosol)
   Genes: WP_027274515.1

7. Chorismate synthase, EC 4.2.3.5
   5-O-(1-Carboxyvinyl)-3-phosphoshikimate => Chorismate + Phosphate  (cytosol)
   Genes: WP_027275197.1

8. Anthranilate synthase, EC 4.1.3.27
   Chorismate + L-Glutamine => Anthranilate + L-Glutamate + H+ + Pyruvate  (cytosol)
   Genes: WP_027273284.1 and WP_036023116.1

9. Anthranilate phosphoribosyltransferase, EC 2.4.2.18
   Anthranilate + 5-Phospho-alpha-D-ribose 1-diphosphate => Diphosphate + N-(5-Phospho-D-ribosyl)anthranilate  (cytosol)
   Genes: WP_036023116.1

10. Phosphoribosylanthranilate isomerase (irreversible), EC 5.3.1.24
   N-(5-Phospho-D-ribosyl)anthranilate => 1-(2-Carboxyphenylamino)-1-deoxy-D-ribulose 5-phosphate  (cytosol)
   Genes: WP_027273287.1

11. Indole-3-glycerol-phosphate synthase, EC 4.1.1.48
   1-(2-Carboxyphenylamino)-1-deoxy-D-ribulose 5-phosphate + H+ => C'-(3-Indolyl)-glycerol 3-phosphate + CO2 + H2O  (cytosol)
   Genes: WP_027273287.1

12. Tryptophan synthase (indoleglycerol phosphate), EC 4.2.1.20
   C'-(3-Indolyl)-glycerol 3-phosphate + L-Serine => Glyceraldehyde 3-phosphate + H2O + L-Tryptophan  (cytosol)
   Genes: WP_027273288.1 and WP_027273289.1

13. Tryptophanase (L-tryptophan), EC 4.1.99.1
   H2O + L-Tryptophan <=> Indole + Ammonium + Pyruvate  (cytosol)
   Genes: WP_036024623.1

14. Tryptophan synthase (indole), EC 4.2.1.20
   Indole + L-Serine => H2O + L-Tryptophan  (cytosol)
   Genes: WP_027273288.1 and WP_027273289.1

15. Tryptophan synthase (indoleglycerol phosphate), EC 4.2.1.20
   C'-(3-Indolyl)-glycerol 3-phosphate => Glyceraldehyde 3-phosphate + Indole  (cytosol)
   Genes: WP_027273288.1 and WP_027273289.1

16. Phenylalanine transaminase, EC 2.6.1.9
   2-Oxoglutarate + L-Phenylalanine <=> L-Glutamate + Phenylpyruvate  (cytosol)
   Genes: WP_027273001.1 or WP_027273910.1 or WP_027274336.1 or WP_027274531.1 or WP_027275411.1

17. Tyrosine transaminase, EC 2.6.1.1, 2.6.1.5, 2.6.1.57
   2-Oxoglutarate + L-Tyrosine <=> 3-(4-Hydroxyphenyl)pyruvate + L-Glutamate  (cytosol)
   Genes: WP_027273001.1 or WP_027273910.1 or WP_027274336.1 or WP_027274531.1

18. Chorismate mutase, EC 5.4.99.5
   Chorismate => Prephenate  (cytosol)
   Genes: WP_027274024.1 or WP_027274050.1

19. Prephenate dehydrogenase, EC 1.3.1.12
   NAD+ + Prephenate => 3-(4-Hydroxyphenyl)pyruvate + CO2 + NADH  (cytosol)
   Genes: WP_027274050.1

20. Prephenate dehydratase, EC 4.2.1.91
   H+ + Prephenate => CO2 + H2O + Phenylpyruvate  (cytosol)
   Genes: WP_027274024.1

21. Phospho-L-tyrosine phosphatase (periplasmic)
   H2O + Phosphotyrosine => Phosphate + L-Tyrosine  (periplasm)
   Genes: WP_027275204.1

Subsystem: Tyrosine, Tryptophan, and Phenylalanine Metabolism